4 hydroxyphenylacetate catabolism in Pseudomonas putida KT2440
Subsystem of CA1 (SystemsBioinformatics/pub-data), a genome-scale metabolic model of Pseudomonas putida KT2440. It holds 4 reactions and 4 genes.
The model file names no subsystems; reactions are grouped by the subsystem or pathway that their identifiers have in BiGG, VMH, KEGG or MetaCyc, so a group may be only a fragment of its pathway.

- O2 + H+ + NADH + 4-Hydroxyphenylacetate -> H2O + NAD+ + 3-4-Dihydroxyphenylacetate in the cytosol. 4 hydroxyphenylacetate 3 monooxygenase nadh (EC 1.14.14.9), encoded by PP_2697. RHEA: 16681;16682;16683;16684
KEGG Reaction: R02698
UniPathway Reaction: UCR02698;UER00416
MetaNetX (MNX) Equation: MNXR72011
- O2 + 3-4-Dihydroxyphenylacetate -> H+ + 2-Hydroxy-5-carboxymethylmuconate-Semialdehyde in the cytosol. 3 4 dihydroxyphenylacetate 2 3 dioxygenase (EC 1.13.11.15), no gene assigned. BioCyc: META:1.13.11.15-RXN
MetaNetX (MNX) Equation: MNXR56777
KEGG Reaction: R03303
RHEA: 15633;15634;15635;15636
UniPathway Reaction: UCR03303;UER00417
- H2O + NAD+ + 2-Hydroxy-5-carboxymethylmuconate-Semialdehyde -> 2 H+ + NADH + 5-Carboxymethyl-2-hydroxymuconate in the cytosol. 4 carboxy 2 hydroxymuconate 6 semialdehyde dehydrogenase (EC 1.2.1.60), encoded by PP_0665 or PP_3646. BioCyc: META:CHMS-DEHYDROGENASE-RXN
MetaNetX (MNX) Equation: MNXR56603
KEGG Reaction: R04418
RHEA: 15681;15682;15683;15684
UniPathway Reaction: UCR04418;UER00418
- H+ + 5-Carboxy-2-oxohept-3-enedioate -> 2-Hydroxyhepta-2-4-dienedioate + CO2 in the cytosol. 5 carboxy 2 oxohept 3 enedioate decarboxylation, encoded by PP_5153. MetaNetX (MNX) Equation: MNXR81414

Genes: PP_0665, PP_3646, PP_2697, PP_5153